Purine metabolism in Methylocystis bryophila
Subsystem of mbry_add_bio_from_modelseed (xinlia/BuildGEM), a genome-scale metabolic model of Methylocystis bryophila. It holds 63 reactions.
The model file names no subsystems; reactions are grouped by the subsystem or pathway that their identifiers have in BiGG, VMH, KEGG or MetaCyc, so a group may be only a fragment of its pathway.

reaction | equation | compartment | EC | gene rule | PMID
rxn05233_c0: 2'-Deoxyguanosine 5'-diphosphate:oxidized-thioredoxin 2'-oxidoreductase | GDP + trdrd => dGDP + trdox + H2O | cytosol | 1.17.4.1 | - | -
rxn01509_c0: ATP:(d)GMP phosphotransferase | dGMP + ATP + H+ <=> ADP + dGDP | cytosol | 2.7.4.12, 2.7.4.8 | - | -
rxn01353_c0: ATP:dGDP phosphotransferase | ATP + dGDP <=> dGTP + ADP | cytosol | 2.7.4.6 | - | -
rxn01352_c0: dGTP triphosphohydrolase | H2O + dGTP => Triphosphate + H+ + Deoxyguanosine | cytosol | 3.1.5.1 | - | -
rxn01445_c0: 2'-Deoxyguanosine 5'-monophosphate phosphohydrolase | H2O + dGMP <=> Deoxyguanosine + Phosphate | cytosol | 3.1.3.5 | - | -
rxn02895_c0: 5-Phospho-D-ribosylamine:glycine ligase (ADP-forming) | Glycine + ATP + 5-Phosphoribosylamine => GAR + ADP + Phosphate + H+ | cytosol | 6.3.4.13 | - | -
rxn03004_c0: 10-Formyltetrahydrofolate:5'-phosphoribosylglycinamide formyltransferase | 10-Formyltetrahydrofolate + GAR => Tetrahydrofolate + N-Formyl-GAR + H+ | cytosol | 2.1.2.2 | - | -
rxn03084_c0: 5'-Phosphoribosylformylglycinamide:L-glutamine amido-ligase (ADP-forming) | H2O + ATP + L-Glutamine + N-Formyl-GAR => ADP + Phosphate + L-Glutamate + H+ + 5'-Phosphoribosylformylglycinamidine | cytosol | 6.3.5.3 | - | -
rxn00790_c0: 5-phosphoribosylamine:diphosphate phospho-alpha-D-ribosyltransferase (glutamate-amidating) | 5-Phosphoribosylamine + PPi + L-Glutamate + H+ => H2O + L-Glutamine + PRPP | cytosol | 2.4.2.14 | - | -
rxn00917_c0: Xanthosine-5'-phosphate:L-glutamine amido-ligase (AMP-forming) | H2O + ATP + L-Glutamine + XMP => PPi + AMP + L-Glutamate + 3 H+ + GMP | cytosol | 6.3.5.2 | - | -
rxn00913_c0: Guanosine 5'-monophosphate phosphohydrolase | H2O + GMP => Guanosine + Phosphate | cytosol | 3.1.3.5 | - | -
rxn01548_c0: guanosine:phosphate alpha-D-ribosyltransferase | Phosphate + Guanosine <=> Guanine + Ribose 1-phosphate | cytosol | 2.4.2.1, 2.4.2.15 | - | -
rxn01225_c0: Guanine aminohydrolase | H2O + H+ + Guanine => NH3 + XAN | cytosol | 3.5.4.3 | - | -
rxn01138_c0: Adenosine:phosphate alpha-D-ribosyltransferase | Phosphate + Adenosine <=> Adenine + Ribose 1-phosphate | cytosol | 2.4.2.1 | - | -
rxn00139_c0: AMP:diphosphate phospho-D-ribosyltransferase | PPi + AMP + H+ <=> Adenine + PRPP | cytosol | 2.4.2.7, 2.4.2.8 | - | -
rxn03039_c0: 1-(5'-Phosphoribosyl)-5-amino-4-imidazolecarboxamide:pyrophosphate phosphoribosyltransferase | PPi + H+ + AICAR <=> 5-Amino-4-imidazolecarboxyamide + PRPP | cytosol | 2.4.2.7 | - | -
rxn00926_c0: Adenine aminohydrolase | H2O + H+ + Adenine => HYXN + NH3 | cytosol | 3.5.4.2 | - | -
rxn01358_c0: inosine:phosphate alpha-D-ribosyltransferase | Phosphate + Inosine <=> HYXN + Ribose 1-phosphate | cytosol | 2.4.2.1, 2.4.2.15 | - | -
rxn00915_c0: GMP:diphosphate 5-phospho-alpha-D-ribosyltransferase | PPi + H+ + GMP => Guanine + PRPP | cytosol | 2.4.2.22, 2.4.2.7, 2.4.2.8 | - | -
rxn00239_c0: ATP:GMP phosphotransferase | ATP + H+ + GMP <=> ADP + GDP | cytosol | 2.7.4.8 | - | -
rxn02937_c0: 2-(Formamido)-N1-(5-phosphoribosyl)acetamidine cyclo-ligase (ADP-forming) | 5'-Phosphoribosylformylglycinamidine + ATP => AIR + ADP + Phosphate + H+ | cytosol | 6.3.3.1 | - | -
rxn05114_c0: 5-amino-1-(5-phospho-D-ribosyl)imidazole:carbon-dioxide ligase (ADP-forming) | ATP + H2CO3 + AIR => 5-phosphoribosyl-5-carboxyaminoimidazole + ADP + Phosphate + 2 H+ | cytosol | 6.3.4.18 | - | -
rxn05115_c0: 5-carboxyamino-1-(5-phospho-D-ribosyl)imidazole carboxymutase | H+ + 5-phosphoribosyl-5-carboxyaminoimidazole <=> 5'-Phosphoribosyl-4-carboxy-5-aminoimidazole | cytosol | 5.4.99.18 | - | -
rxn03147_c0: 1-(5-Phosphoribosyl)-5-amino-4-carboxyimidazole:L-aspartate ligase (ADP-forming) | 5'-Phosphoribosyl-4-carboxy-5-aminoimidazole + ATP + L-Aspartate <=> ADP + Phosphate + 2 H+ + SAICAR | cytosol | 6.3.2.6 | - | -
rxn03136_c0: 1-(5'-Phosphoribosyl)-5-amino-4-(N-succinocarboxamide)-imidazole AMP-lyase | SAICAR <=> Fumarate + AICAR | cytosol | 4.3.2.2 | - | -
rxn03137_c0: 10-Formyltetrahydrofolate:5'-phosphoribosyl-5-amino-4-imidazolecarboxamide formyltransferase | AICAR + 10-Formyltetrahydrofolate => FAICAR + Tetrahydrofolate | cytosol | 2.1.2.3 | - | -
rxn00832_c0: IMP 1,2-hydrolase (decyclizing) | IMP + H2O <=> FAICAR | cytosol | 2.1.2.3, 3.5.4.10 | - | -
rxn00065_c0: ATP diphosphate-lyase (cyclizing; 3',5'-cyclic-AMP-forming) | ATP <=> cAMP + PPi + H+ | cytosol | 4.6.1.1 | - | -
rxn00140_c0: Adenosine 3',5'-phosphate 5'-nucleotidohydrolase | H2O + cAMP <=> AMP + H+ | cytosol | 3.1.4.17, 3.1.4.53 | - | -
rxn05231_c0: 2'-Deoxyadenosine 5'-diphosphate:oxidized-thioredoxin 2'-oxidoreductase | ADP + trdrd => dADP + H2O + trdox | cytosol | 1.17.4.1 | - | -
rxn01127_c0: ATP:dAMP phosphotransferase | ATP + H+ + dAMP <=> ADP + dADP | cytosol | 2.7.4.11, 2.7.4.3 | - | -
rxn00839_c0: ATP:dADP phosphotransferase | ATP + dADP <=> dATP + ADP | cytosol | 2.7.4.6 | - | -
rxn00097_c0: ATP:AMP phosphotransferase | ATP + AMP + H+ <=> 2 ADP | cytosol | 2.7.4.3 | - | -
rxn00132_c0: Adenosine 5'-monophosphate phosphohydrolase | H2O + AMP => Adenosine + Phosphate | cytosol | 3.1.3.5 | - | -
rxn01137_c0: Adenosine aminohydrolase | H2O + H+ + Adenosine => NH3 + Inosine | cytosol | 3.5.4.4 | - | -
rxn01507_c0: 2'-Deoxyadenosine 5'-monophosphate phosphohydrolase | dAMP + H2O <=> Deoxyadenosine + Phosphate | cytosol | 3.1.3.5 | - | -
rxn00515_c0: ATP:IDP phosphotransferase | IDP + ATP <=> ITP + ADP | cytosol | 2.7.4.6 | - | -
rxn00514_c0: Inosine 5'-triphosphate pyrophosphohydrolase | H2O + ITP => PPi + 2 H+ + IMP | cytosol | 3.6.1.-, 3.6.1.19, 3.6.1.8 | - | -
rxn00838_c0: IMP:L-aspartate ligase (GDP-forming) | GTP + L-Aspartate + IMP => Phosphate + GDP + 2 H+ + Adenylosuccinate | cytosol | 6.3.4.4 | - | -
rxn00800_c0: N6-(1,2-dicarboxyethyl)AMP AMP-lyase (fumarate-forming) | Adenylosuccinate => AMP + Fumarate | cytosol | 4.3.2.2 | - | -
rxn00831_c0: Inosine 5'-monophosphate phosphohydrolase | H2O + IMP => Inosine + Phosphate | cytosol | 3.1.3.5, 3.1.3.99 | - | -
rxn00834_c0: IMP:NAD+ oxidoreductase | H2O + NAD + IMP => XMP + NADH + H+ | cytosol | 1.1.1.205 | - | -
rxn00916_c0: Xanthosine-5'-phosphate:ammonia ligase (AMP-forming) | ATP + NH3 + XMP => GMP + PPi + AMP + 3 H+ | cytosol | 6.3.4.1, 6.3.5.2 | - | -
rxn01544_c0: XMP:pyrophosphate phosphoribosyltransferase | PPi + H+ + XMP => XAN + PRPP | cytosol | 2.4.2.22, 2.4.2.8 | - | -
rxn01961_c0: Xanthosine 5'-phosphate phosphohydrolase | H2O + XMP => Xanthosine + Phosphate | cytosol | 3.1.3.5 | - | -
rxn00836_c0: IMP:diphosphate phospho-D-ribosyltransferase | PPi + H+ + IMP => PRPP + HYXN | cytosol | 2.4.2.8 | - | -
rxn00303_c0: ATP:GTP 3'-diphosphotransferase | ATP + GTP => AMP + 2 H+ + Guanosine 5'-triphosphate,3'-diphosphate | cytosol | 2.7.6.5 | - | -
rxn02449_c0: Guanosine 3'-diphosphate 5'-triphosphate 5'-phosphohydrolase | Guanosine 5'-triphosphate,3'-diphosphate + H2O <=> Phosphate + H+ + Guanosine 3',5'-bis(diphosphate) | cytosol | 3.6.1.11, 3.6.1.40 | - | -
rxn00242_c0: guanosine-3',5'-bis(diphosphate) 3'-diphosphohydrolase | Guanosine 3',5'-bis(diphosphate) + H2O <=> PPi + GDP | cytosol | 3.1.7.2 | - | -
rxn00379_c0: ATP:sulfate adenylyltransferase | Sulfate + ATP => APS + PPi | cytosol | 2.7.7.4 | - | -
rxn00361_c0: ATP:adenylylsulfate 3'-phosphotransferase | ATP + APS => 3-phosphoadenylylsulfate + ADP + H+ | cytosol | 2.7.1.25 | - | -
rxn01962_c0: XTP pyrophosphohydrolase | XTP + H2O => PPi + 2 H+ + XMP | cytosol | 3.6.1.-, 3.6.1.19, 3.6.1.66 | - | -
rxn03483_c0: 2',3'-Cyclic GMP 3'-nucleotidohydrolase | 2',3'-Cyclic GMP + H2O => H+ + Gp | cytosol | 3.1.4.16 | - | -
rxn01549_c0: Guanosine 3'-phosphate phosphohydrolase | Gp + H2O => Phosphate + Guanosine | cytosol | 3.1.3.6 | - | -
rxn02521_c0: 2',3'-Cyclic AMP 3'-nucleotidohydrolase | 2',3'-Cyclic AMP + H2O => H+ + 3'-AMP | cytosol | 3.1.4.16 | - | -
rxn01139_c0: adenosine 3'-phosphate phosphohydrolase | 3'-AMP + H2O => Phosphate + Adenosine | cytosol | 3.1.3.6 | - | -
rxn02517_c0: ATP:dIDP phosphotransferase | dIDP + ATP <=> dITP + ADP | cytosol | 2.7.4.6 | - | -
rxn02518_c0: 2'-Deoxyinosine-5'-triphosphate pyrophosphohydrolase | H2O + dITP => dIMP + PPi + 2 H+ | cytosol | 3.6.1.-, 3.6.1.19 | - | -
rxn00307_c0: GTP diphosphate-lyase (cyclizing; 3',5'-cyclic-GMP-forming) | GTP => cGMP + PPi + H+ | cytosol | 4.6.1.1, 4.6.1.2 | - | -
rxn00063_c0: ATP diphosphohydrolase (diphosphate-forming) | H2O + ATP => PPi + AMP + 2 H+ | cytosol | 3.6.1.8 | - | -
rxn00301_c0: GTP diphosphohydrolase (diphosphate-forming) | H2O + GTP => PPi + 2 H+ + GMP | cytosol | 3.6.1.19, 3.6.1.8 | - | -
rxn00237_c0: ATP:GDP phosphotransferase | ATP + GDP <=> ADP + GTP | cytosol | 2.7.4.6 | - | -
rxn00238_c0: ATP:nucleoside-diphosphate phosphotransferase | NDP + ATP <=> NTP + ADP | cytosol | 2.7.4.6 | - | -